AGORA2 Enterococcus faecium E1321: Reactions with no subsystem
Organism: Enterococcus faecium E1321
6 reactions and 6 genes.

- ADP [cytosol] + 4 H+ [extracellular space] + phosphate [cytosol] => ATP [cytosol] + H2O [cytosol] + 3 H+ [cytosol]. ATP synthase (four protons for one ATP) (EC 3.6.3.14), encoded by OM1_RS11210 and OM1_RS11215 and unknown gene and OM1_RS11230 and unknown gene and OM1_RS11220 and unknown gene and OM1_RS11225 and unknown gene.
- Reduced ferredoxin + NADP+ => Oxidized ferredoxin + H+ + NADPH in the cytosol. frdo (EC 1.18.1.2), no gene assigned.
- H+ + Menaquinone 8 + NADH => Menaquinol 8 + NAD+ in the cytosol. NADH dehydrogenase (menaquinone-8 & 0 protons) (EC 1.6.5.3), encoded by OM1_RS16085.
- H+ + NADH + Ubiquinone-8 => NAD+ + Ubiquinol-8 in the cytosol. NADH dehydrogenase (ubiquinone-8 ) (EC 1.6.5.3), encoded by OM1_RS16085.
- 2-Demethylmenaquinone 8 + H+ + NADH => 2-Demethylmenaquinol 8 + NAD+ in the cytosol. NADH dehydrogenase (demethylmenaquinone-8 & 0 protons) (EC 1.6.5.3), encoded by OM1_RS16085.
- 0.0079397 10-Formyltetrahydrofolate + 0.0079397 2-Demethylmenaquinone 8 + 0.0079397 5-Methyltetrahydrofolate + 0.0079397 acyl carrier protein + 0.0018061 Peptidoglycan polymer (n subunits) + 0.0079397 Adenosylcobalamin + 0.0018061 Anteisoheptadecanoyllipoteichoic acid (n=24), linked, unsubstituted + 0.0018061 Anteisoheptadecanoyllipoteichoic acid (n=24), linked, N-acetyl-D-glucosamine + 0.0018061 Anteisoheptadecanoyllipoteichoic acid (n=24), linked, D-alanine substituted + 0.0018061 Anteisoheptadecanoyllipoteichoic acid (n=24), linked, glucose substituted + 0.26756 L-alanine + 0.0079397 S-Adenosyl-L-methionine + 0.1934 L-arginine + 0.14833 L-asparagine + 0.14833 L-aspartate + 41.2914 ATP + 0.0079397 calcium(2+) + 0.0079397 Chloride + 0.0085871 cardiolipin (tetraoctadecanoyl, n-C18:0) + 0.0085871 cardiolipin (14-methyl-hexadecanoyl, anteiso-C17) + 0.0085871 cardiolipin (15-methyl-hexadecanoyl, iso-C17) + 0.0079397 CoA + 0.0079397 Co2+ + 0.026124 CTP + 0.0079397 Cu2+ + 0.056954 L-cysteine + 0.016421 dATP + 0.010455 dCTP + 0.010455 dGTP + DNA replication + 0.016421 dTTP + 0.0079397 FAD + 0.0079397 Fe2+ + 0.0079397 Fe3+ + 0.261 L-glutamine + 0.261 L-glutamate + 0.40933 Glycine + 0.0018061 glycerol teichoic acid (n=45), linked, unsubstituted + 0.0018061 glycerol teichoic acid (n=45), linked, D-ala substituted + 0.0018061 glycerol teichoic acid (n=45), linked, glucose substituted + 0.0079397 Reduced glutathione + 0.042403 GTP + 41.257 H+ + 0.081948 L-histidine + 0.0018061 Isoheptadecanoyllipoteichoic acid (n=24), linked, unsubstituted + 0.0018061 Isoheptadecanoyllipoteichoic acid (n=24), linked, N-acetyl-D-glucosamine + 0.0018061 Isoheptadecanoyllipoteichoic acid (n=24), linked, D-alanine substituted + 0.0018061 Isoheptadecanoyllipoteichoic acid (n=24), linked, glucose substituted + 0.27043 L-isoleucine + 0.0079397 potassium + 0.34746 L-leucine + 0.3237 L-lysine + 0.1135 L-methionine + 0.0079397 magnesium + 0.0079397 Mn2+ + 0.0079397 Menaquinone 8 + 0.0079397 NAD+ + 0.0079397 NADP+ + 0.0085871 phosphatidylethanolamine (dioctadecanoyl, n-C18:0) + 0.0085871 Phosphatidylethanolamine (14-methyl-hexadecanoyl, anteiso-C17) + 0.0085871 Phosphatidylethanolamine (15-methyl-hexadecanoyl, iso-C17) + 0.0085871 Phosphatidylglycerol (dioctadecanoyl, n-C18:0) + 0.0085871 Phosphatidylglycerol (14-methyl-hexadecanoyl, anteiso-C17) + 0.0085871 Phosphatidylglycerol (15-methyl-hexadecanoyl, iso-C17) + 0.17619 L-phenylalanine + 0.0079397 Protoheme + 0.16103 L-proline + Protein biosynthesis + 0.0079397 Putrescine + 0.0079397 Pyridoxal 5-phosphate + 0.0079397 Ubiquinone-8 + 0.0079397 Riboflavin + RNA transcription + 0.21675 L-serine + 0.0079397 Siroheme + 0.0079397 sulfate + 0.0079397 Spermidine + 0.0018061 Stearoyllipoteichoic acid (n=24), linked, unsubstituted + 0.0018061 Stearoyllipoteichoic acid (n=24), linked, N-acetyl-D-glucosamine + 0.0018061 Stearoyllipoteichoic acid (n=24), linked, D-alanine substituted + 0.0018061 Stearoyllipoteichoic acid (n=24), linked, glucose substituted + 0.0018061 minor teichoic acid (acetylgalactosamine glucose phosphate, n=30) + 0.0079397 5,6,7,8-Tetrahydrofolate + 0.0079397 Thiamine diphosphate + 0.18684 L-threonine + 0.054496 L-tryptophan + 0.11104 L-tyrosine + 0.0018061 Undecaprenyl diphosphate + 0.028225 UTP + 0.30772 L-valine + 0.0079397 Zinc => 0.0072242 Peptidoglycan polymer (n-1 subunits) + 41.257 ADP + 0.0079397 apoprotein + Produced biomass + 0.0079397 Cobinamide + 0.0079397 5,6-Dimethylbenzimidazole + 45.354 H2O + 41.2491 phosphate + 0.1849 Diphosphate in the cytosol. bio1, no gene assigned.

Genes: OM1_RS11210, OM1_RS11215, OM1_RS11230, OM1_RS11220, OM1_RS11225, OM1_RS16085